One subsystem of Path2Models BMID000000141884, a genome-scale metabolic model of Mycobacterium paratuberculosis (strain ATCC BAA-968 / K-10): 13 reactions and 14 genes.
The model assigns no subsystems; reactions are grouped by the KEGG pathway of their KEGG reaction, so a group may be only a fragment of its pathway. Arrows are two-way because the pipeline did not curate directions.

1. Hydrogen selenide:NADP+ oxidoreductase, EC 1.8.1.2, 1.8.1.9
   2 H(+) + 3 H2O + 3 NADP(+) + hydrogen selenide ⇌ 5 H(+) + selenous acid + 3 NADPH  (intracellular)
   Genes: MAP4339
   KEGG R03596

2. ATP:selenide, water phosphotransferase, EC 2.7.9.3
   H2O + ATP + hydrogen selenide ⇌ H(+) + selenophosphate + AMP + phosphate  (intracellular)
   Genes: MAP0366
   KEGG R03595

3. selenophosphate:L-seryl-tRNASec selenium transferase, EC 2.9.1.1
   H(+) + phosphate + L-selenocysteinyl-tRNA(Sec) ⇌ selenophosphate + L-seryl-tRNA(Sec)  (intracellular)
   Genes: MAP0365c
   KEGG R08219

4. L-selenocysteine selenide-lyase (L-alanine-forming), EC 4.4.1.16
   H(+) + L-alanine zwitterion + an oxidized electron acceptor + hydrogen selenide ⇌ AH2 + L-selenocysteine zwitterion  (intracellular)
   Genes: MAP1190 or MAP2120c
   KEGG R03599

5. O-phosphorylhomoserine:selenocysteine Se-(3-amino-3-carboxypropyl)transferase, EC 2.5.1.-, 2.5.1.48
   H(+) + O-phosphonato-L-homoserine(2-) + L-selenocysteine zwitterion ⇌ H(+) + L-selenocystathionine + phosphate  (intracellular)
   Genes: MAP1026
   KEGG R04944

6. O4-succinyl-L-homoserine:L-selenocysteine Se-(3-amino-3-carboxypropyl)transferase, EC 2.5.1.48
   H(+) + L-selenocystathionine + succinate(2-) ⇌ L-selenocysteine zwitterion + O-succinyl-L-homoserinate(1-)  (intracellular)
   Genes: MAP1026
   KEGG R04946

7. Selenocystathionine L-homocysteine-lyase (deaminating), EC 4.4.1.8
   2 H(+) + NH4(+) + pyruvate + selenohomocysteine ⇌ 2 H(+) + L-selenocystathionine + H2O  (intracellular)
   Genes: MAP2055
   KEGG R04941

8. ATP:selenate adenylyltransferase, EC 2.7.7.4
   2 H(+) + selenic acid + ATP ⇌ 2 H(+) + diphosphate(3-) + adenosine 5'-phosphoselenate  (intracellular)
   Genes: MAP2484c or MAP2485c or MAP2598c
   KEGG R04929

9. Selenomethionine:tRNAMet ligase (AMP-forming), EC 6.1.1.10
   diphosphate(3-) + AMP + Sem-tRNA(Met) ⇌ L-selenomethionine + ATP + tRNA(Met)  (intracellular)
   Genes: MAP0972c
   KEGG R04773

10. Selenomethionine methanethiol-lyase (deaminating), EC 4.4.1.1, 4.4.1.11
   NH4(+) + 2-oxobutanoate + methylselenol ⇌ L-selenomethionine + H2O  (intracellular)
   Genes: MAP3053c
   KEGG R04770

11. 5-methyltetrahydropteroyltri-L-glutamate:L-selenohomocysteine Se-methyltransferase, EC 2.1.1.13, 2.1.1.14
   5 H(+) + L-selenomethionine + tetrahydropteroyltri-L-glutamate(4-) ⇌ 5 H(+) + selenohomocysteine + 5-methyltetrahydropteroyltri-L-glutamate(4-)  (intracellular)
   Genes: MAP1859c or MAP2661
   KEGG R09365

12. Se-methyl-L-selenocysteine methaneselenol-lyase (deaminating; pyruvate-forming), EC 4.4.1.16
   H2O + Se-methyl-L-selenocysteine zwitterion ⇌ NH4(+) + pyruvate + methylselenol  (intracellular)
   Genes: MAP1190 or MAP2120c
   KEGG R09366

13. methaneselenol:NADP+ oxidoreductase, EC 1.8.1.9
   2 H2O + 2 NADP(+) + methylselenol ⇌ 2 H(+) + Methylselenic acid + 2 NADPH  (intracellular)
   Genes: MAP4339
   KEGG R09372

Genes: MAP4339, MAP0366, MAP0972c, MAP3053c, MAP1026, MAP1190, MAP2120c, MAP2484c, MAP2485c, MAP2598c, MAP0365c, MAP2055, MAP1859c, MAP2661

Subsystem: Selenocompound metabolism